Pathway: Proteasome - Kitasatospora sp. CMC57
KEGG pathway kic03050
Organism: Kitasatospora sp. CMC57 (Prokaryotes > Bacteria > Actinomycetota > Kitasatospora)
Derived from the reference map by orthology, which does not show that the pathway is active here.
Only part of this genome's gene assignments is listed here.
Class: Genetic Information Processing > Folding, sorting and degradation

Genes
- prcA (KCMC57_up10020): proteasome alpha subunit [K03432; EC 3.4.25.1]
- prcB (KCMC57_up10030): proteasome beta subunit [K03433; EC 3.4.25.1]
